Pathway: Microbial metabolism in diverse environments - Serratia quinivorans (part 2 of 2)
KEGG pathway squ01120
Organism: Serratia quinivorans (Prokaryotes > Bacteria > Enterobacteria > Serratia)
Derived from the reference map by orthology, which does not show that the pathway is active here.
Only part of this genome's gene assignments is listed here.

Further reactions:
- L-Glutamyl-tRNA(Glu) <=> (S)-4-Amino-5-oxopentanoate. L-Glutamyl-tRNA(Glu) + NADPH + H+ <=> (S)-4-Amino-5-oxopentanoate + tRNA(Glu) + NADP+ (R04109, EC 1.2.1.70). Catalysed by glutamyl-tRNA reductase: hemA (E4343_06195).
- (S)-4-Amino-5-oxopentanoate <=> 5-Aminolevulinate. 5-Aminolevulinate <=> (S)-4-Amino-5-oxopentanoate (R02272, EC 5.4.3.8). Catalysed by glutamate-1-semialdehyde 2,1-aminomutase: hemL (E4343_12690).
- 5-Aminolevulinate <=> Porphobilinogen. 2 5-Aminolevulinate <=> Porphobilinogen + 2 H2O (R00036, EC 4.2.1.24). Catalysed by porphobilinogen synthase: hemB (E4343_14985).
- Porphobilinogen <=> Hydroxymethylbilane. 4 Porphobilinogen + H2O <=> Hydroxymethylbilane + 4 Ammonia (R00084, EC 2.5.1.61). Catalysed by hydroxymethylbilane synthase: hemC (E4343_15380).
- Hydroxymethylbilane <=> Uroporphyrinogen III. Hydroxymethylbilane <=> Uroporphyrinogen III + H2O (R03165, EC 4.2.1.75). Catalysed by uroporphyrinogen-III synthase: hemD (E4343_15385).
- Uroporphyrinogen III <=> Precorrin 2. 2 S-Adenosyl-L-methionine + Uroporphyrinogen III <=> 2 S-Adenosyl-L-homocysteine + Precorrin 2 (R03194, EC 2.1.1.107). Catalysed by uroporphyrin-III C-methyltransferase / precorrin-2 dehydrogenase / sirohydrochlorin ferrochelatase: cobA (E4343_12475), cobA (E4343_17770); uroporphyrin-III C-methyltransferase: cobA (E4343_01520); uroporphyrin-III C-methyltransferase: hemX (E4343_15390).
- Precorrin 2 <=> Sirohydrochlorin. Precorrin 2 + NAD+ <=> Sirohydrochlorin + NADH + H+ (R03947, EC 1.3.1.76). Catalysed by uroporphyrin-III C-methyltransferase / precorrin-2 dehydrogenase / sirohydrochlorin ferrochelatase: cobA.
- Isocitrate <=> Glyoxylate. Isocitrate <=> Succinate + Glyoxylate (R00479, EC 4.1.3.1). Catalysed by isocitrate/methylisocitrate lyase: aceA.
- 3-Phospho-D-glycerate <=> 3-Phosphonooxypyruvate. 3-Phospho-D-glycerate + NAD+ <=> 3-Phosphonooxypyruvate + NADH + H+ (R01513, EC 1.1.1.95). Catalysed by D-3-phosphoglycerate dehydrogenase / 2-oxoglutarate reductase: serA (E4343_20775).
- Glycerone phosphate <=> Methylglyoxal. Glycerone phosphate <=> Methylglyoxal + Orthophosphate (R01016, EC 4.2.3.3). Catalysed by methylglyoxal synthase: E4343_07330.
- D-Ribose 5-phosphate <=> 5-Phospho-alpha-D-ribose 1-diphosphate. ATP + D-Ribose 5-phosphate <=> AMP + 5-Phospho-alpha-D-ribose 1-diphosphate (R01049, EC 2.7.6.1). Catalysed by ribose-phosphate pyrophosphokinase: E4343_06210.
- L-Lysine <=> N6-Hydroxy-L-lysine. L-Lysine + Oxygen + NADPH + H+ <=> N6-Hydroxy-L-lysine + NADP+ + H2O (R00448, EC 1.14.13.59). Catalysed by lysine N6-hydroxylase: E4343_03620, E4343_11905, E4343_16150.
- N6-Hydroxy-L-lysine <=> N6-Acetyl-N6-hydroxy-L-lysine. Acetyl-CoA + N6-Hydroxy-L-lysine <=> CoA + N6-Acetyl-N6-hydroxy-L-lysine (R03168, EC 2.3.1.102). Catalysed by acetyl CoA:N6-hydroxylysine acetyl transferase: E4343_11895.
- N6-Acetyl-N6-hydroxy-L-lysine <=> N2-Citryl-N6-acetyl-N6-hydroxy-L-lysine. Citrate + N6-Acetyl-N6-hydroxy-L-lysine + ATP <=> N2-Citryl-N6-acetyl-N6-hydroxy-L-lysine + AMP + Diphosphate (R10090, EC 6.3.2.38). Catalysed by N2-citryl-N6-acetyl-N6-hydroxylysine synthase: E4343_11890.
- N2-Citryl-N6-acetyl-N6-hydroxy-L-lysine <=> Aerobactin. N2-Citryl-N6-acetyl-N6-hydroxy-L-lysine + N6-Acetyl-N6-hydroxy-L-lysine + ATP <=> Aerobactin + AMP + Diphosphate (R10091, EC 6.3.2.39). Catalysed by aerobactin synthase: E4343_11900.
- L-Serine <=> O-Acetyl-L-serine. L-Serine + Acetyl-CoA <=> O-Acetyl-L-serine + CoA (R00586, EC 2.3.1.30). Catalysed by serine O-acetyltransferase: E4343_03750, cysE (E4343_16735).
- Hydrogen sulfide + O-Acetyl-L-serine <=> Acetate + L-Cysteine. O-Acetyl-L-serine + Hydrogen sulfide <=> L-Cysteine + Acetate (R00897, EC 2.5.1.47). Catalysed by cysteine synthase: E4343_10925, cysK (E4343_23465).
- L-Serine <=> 5,10-Methylenetetrahydromethanopterin. L-Serine + 5,6,7,8-Tetrahydromethanopterin <=> 5,10-Methylenetetrahydromethanopterin + Glycine + H2O (R09099, EC 2.1.2.1). Catalysed by glycine hydroxymethyltransferase: E4343_22545.
- 2-Phospho-D-glycerate <=> 3-Phospho-D-glycerate (R01518, EC 5.4.2.11, 5.4.2.12). Catalysed by 2,3-bisphosphoglycerate-dependent phosphoglycerate mutase: gpmA (E4343_09790); 2,3-bisphosphoglycerate-independent phosphoglycerate mutase: gpmM (E4343_16710); 2,3-bisphosphoglycerate-dependent phosphoglycerate mutase: gpmB (E4343_13245).
- alpha-D-Glucose 6-phosphate <=> beta-D-Fructose 6-phosphate (R02740, EC 5.3.1.9). Catalysed by glucose-6-phosphate isomerase: E4343_18400; glucose-6-phosphate isomerase, archaeal: E4343_19400, E4343_19405.
- 2,5-Dihydroxybenzoate <=> Maleylpyruvate. 2,5-Dihydroxybenzoate + Oxygen <=> Maleylpyruvate (R02656, EC 1.13.11.4). Catalysed by gentisate 1,2-dioxygenase: E4343_17640.
- 4-Hydroxybenzoate <=> Phenol. 4-Hydroxybenzoate <=> Phenol + CO2 (R01238, EC 4.1.1.61). Catalysed by flavin prenyltransferase: E4343_24130.
- 3,4-Dihydroxybenzoate <=> 3-Carboxy-cis,cis-muconate. 3,4-Dihydroxybenzoate + Oxygen <=> 3-Carboxy-cis,cis-muconate (R01631, EC 1.13.11.3). Catalysed by protocatechuate 3,4-dioxygenase, alpha subunit: pcaG (E4343_03710); protocatechuate 3,4-dioxygenase, beta subunit: pcaH (E4343_03715).
- Formate <=> CO2. Formate + NAD+ <=> H+ + CO2 + NADH (R00519, EC 1.17.1.9). Catalysed by formate dehydrogenase major subunit: fdnG (E4343_15850); formate dehydrogenase iron-sulfur subunit: fdxH (E4343_15845); formate dehydrogenase subunit gamma: fdoI (E4343_15840).
- 4-Hydroxybenzoate <=> 3,4-Dihydroxybenzoate. 4-Hydroxybenzoate + Oxygen + NADPH + H+ <=> 3,4-Dihydroxybenzoate + NADP+ + H2O (R01298, EC 1.14.13.2). Catalysed by p-hydroxybenzoate 3-monooxygenase: E4343_03690.
- S-(Hydroxymethyl)glutathione <=> S-Formylglutathione. S-(Hydroxymethyl)glutathione + NAD+ <=> S-Formylglutathione + NADH + H+ (R06983, EC 1.1.1.284). Catalysed by S-(hydroxymethyl)glutathione dehydrogenase / alcohol dehydrogenase: E4343_08355.
- S-Formylglutathione <=> Formate. S-Formylglutathione + H2O <=> Formate + Glutathione (R00527, EC 3.1.2.12). Catalysed by S-formylglutathione hydrolase: fghA (E4343_08360).
- D-Gluconic acid <=> 6-Phospho-D-gluconate. ATP + D-Gluconic acid <=> ADP + 6-Phospho-D-gluconate (R01737, EC 2.7.1.12). Catalysed by gluconokinase: gntK (E4343_17505), gntK (E4343_18300).
- D-Gluconic acid <=> 2-Keto-D-gluconic acid. D-Gluconic acid + NADP+ <=> 2-Keto-D-gluconic acid + NADPH + H+ (R01739, EC 1.1.1.215). Catalysed by glyoxylate/hydroxypyruvate/2-ketogluconate reductase: ghrB.
- D-Gluconic acid <=> 2-Keto-D-gluconic acid. D-Gluconic acid + FAD <=> 2-Keto-D-gluconic acid + FADH2 (R01741, EC 1.1.99.3). Catalysed by gluconate 2-dehydrogenase alpha chain: E4343_05535, E4343_06065; gluconate 2-dehydrogenase gamma chain: E4343_05540, E4343_06060; gluconate 2-dehydrogenase (acceptor) , cytochrome c subunit: E4343_05530, E4343_06070.
- 2-Dehydro-3-deoxy-D-gluconate <=> (4S)-4,6-Dihydroxy-2,5-dioxohexanoate. 2-Dehydro-3-deoxy-D-gluconate + NAD+ <=> (4S)-4,6-Dihydroxy-2,5-dioxohexanoate + NADH + H+ (R01542, EC 1.1.1.127). Catalysed by 2-dehydro-3-deoxy-D-gluconate 5-dehydrogenase: E4343_17215.
- L-Aspartate 4-semialdehyde <=> (2S,4S)-4-Hydroxy-2,3,4,5-tetrahydrodipicolinate. L-Aspartate 4-semialdehyde + Pyruvate <=> (2S,4S)-4-Hydroxy-2,3,4,5-tetrahydrodipicolinate + H2O (R10147, EC 4.3.3.7). Catalysed by 4-hydroxy-tetrahydrodipicolinate synthase: dapA (E4343_05055), dapA (E4343_23135).
- L-2,4-Diaminobutanoate <=> 1,3-Diaminopropane. L-2,4-Diaminobutanoate <=> 1,3-Diaminopropane + CO2 (R07650, EC 4.1.1.86). Catalysed by L-2,4-diaminobutyrate decarboxylase: E4343_04075.
- 2-Oxohept-3-enedioate <=> 2,4-Dihydroxyhept-2-enedioate. 2-Oxohept-3-enedioate + H2O <=> 2,4-Dihydroxyhept-2-enedioate (R04132, EC 4.2.1.-). Catalysed by 2-oxo-hept-3-ene-1,7-dioate hydratase: hpaH (E4343_13505).
- 3-Hydroxypimeloyl-CoA <=> 3-Oxopimeloyl-CoA. 3-Hydroxypimeloyl-CoA + NAD+ <=> 3-Oxopimeloyl-CoA + NADH + H+ (R05305, EC 1.1.1.35). Catalysed by 3-hydroxyacyl-CoA dehydrogenase / enoyl-CoA hydratase / 3-hydroxybutyryl-CoA epimerase: fadJ; 3-hydroxyacyl-CoA dehydrogenase / enoyl-CoA hydratase / 3-hydroxybutyryl-CoA epimerase / enoyl-CoA isomerase: fadB.
- 3-Oxopimeloyl-CoA <=> Glutaryl-CoA. 3-Oxopimeloyl-CoA + CoA <=> Glutaryl-CoA + Acetyl-CoA (R05586, EC 2.3.1.16). Catalysed by acetyl-CoA acyltransferase: fadA, fadI.
- Xanthine <=> Urate. Xanthine + NAD+ + H2O <=> Urate + NADH + H+ (R02103, EC 1.17.1.4). Catalysed by xanthine dehydrogenase small subunit: xdhA (E4343_04690); xanthine dehydrogenase large subunit: xdhB (E4343_04685).
- 5-Hydroxyisourate <=> 5-Hydroxy-2-oxo-4-ureido-2,5-dihydro-1H-imidazole-5-carboxylate. 5-Hydroxyisourate + H2O <=> 5-Hydroxy-2-oxo-4-ureido-2,5-dihydro-1H-imidazole-5-carboxylate (R06601, EC 3.5.2.17). Catalysed by 5-hydroxyisourate hydrolase: uraH (E4343_11805).
- 5-Hydroxy-2-oxo-4-ureido-2,5-dihydro-1H-imidazole-5-carboxylate <=> (S)-Allantoin. 5-Hydroxy-2-oxo-4-ureido-2,5-dihydro-1H-imidazole-5-carboxylate <=> (S)-Allantoin + CO2 (R06604, EC 4.1.1.97). Catalysed by 2-oxo-4-hydroxy-4-carboxy-5-ureidoimidazoline decarboxylase: uraD (E4343_11810).
- (S)-Allantoin <=> Allantoate. (S)-Allantoin + H2O <=> Allantoate (R02425, EC 3.5.2.5). Catalysed by allantoinase: puuE (E4343_11915).
- Ammonia <=> L-Glutamine. ATP + L-Glutamate + Ammonia <=> ADP + Orthophosphate + L-Glutamine (R00253, EC 6.3.1.2). Catalysed by glutamine synthetase: E4343_16450.
- Allantoate <=> (S)-Ureidoglycine. Allantoate + H2O <=> (S)-Ureidoglycine + Ammonia + CO2 (R02423, EC 3.5.3.9). Catalysed by allantoate deiminase: hpxK (E4343_11815).
- (S)-Allantoin <=> (R)(-)-Allantoin (R03925, EC 5.1.99.3). Catalysed by allantoin racemase: hpxA (E4343_11920).
- Urate <=> 5-Hydroxyisourate. Urate + NADH + H+ + Oxygen <=> 5-Hydroxyisourate + NAD+ + H2O (R09514, EC 1.14.13.113). Catalysed by FAD-dependent urate hydroxylase: hpxO (E4343_04600).
- Dimethyl sulfide <=> Dimethyl sulfoxide. Dimethyl sulfide + Menaquinone + H2O <=> Dimethyl sulfoxide + Menaquinol (R09501, EC 1.8.5.3). Catalysed by anaerobic dimethyl sulfoxide reductase subunit B: dmsB (E4343_07695); anaerobic dimethyl sulfoxide reductase subunit C: E4343_07690.
- Acrylic acid <=> Acrylamide. Acrylic acid + Ammonia <=> Acrylamide + H2O (R05551, EC 3.5.1.4). Catalysed by amidase: E4343_17200.
- 3'-Phosphoadenylyl sulfate <=> Adenylyl sulfate. 3'-Phosphoadenylyl sulfate + H2O <=> Adenylyl sulfate + Orthophosphate (R00508, EC 3.1.3.7). Catalysed by 3'(2'), 5'-bisphosphate nucleotidase: cysQ (E4343_14395).
- O-Succinyl-L-homoserine + Hydrogen sulfide <=> L-Homocysteine + Succinate (R01288, EC 2.5.1.48). Catalysed by cystathionine gamma-synthase: metB (E4343_16875).
- Hydrogen sulfide <=> Polysulfide. n Hydrogen sulfide + n Quinone <=> Polysulfide + n Hydroquinone (R10152, EC 1.8.5.4). Catalysed by sulfide:quinone oxidoreductase: E4343_12585.
- 3-Oxoadipate <=> 3-Oxoadipyl-CoA. Succinyl-CoA + 3-Oxoadipate <=> Succinate + 3-Oxoadipyl-CoA (R02990, EC 2.8.3.6). Catalysed by 3-oxoadipate CoA-transferase, alpha subunit: E4343_00825; 3-oxoadipate CoA-transferase, beta subunit: E4343_00820.
- Thiosulfate <=> Sulfite. Thiosulfate + Cyanide ion <=> Sulfite + Thiocyanate (R01931, EC 2.8.1.1). Catalysed by thiosulfate/3-mercaptopyruvate sulfurtransferase: sseA (E4343_08985); thiosulfate sulfurtransferase: glpE (E4343_17565).
- Thiosulfate <=> Tetrathionate. Tetrathionate + 2 e- <=> 2 Thiosulfate (R10150). Catalysed by tetrathionate reductase subunit A: ttrA (E4343_11115); tetrathionate reductase subunit B: ttrB (E4343_11125); tetrathionate reductase subunit C: ttrC (E4343_11120).
- Parapyruvate <=> Pyruvate. Parapyruvate <=> 2 Pyruvate (R00008, EC 4.1.3.17). Catalysed by 4-hydroxy-4-methyl-2-oxoglutarate aldolase: ligK (E4343_05750).
- D-Glucose 1-phosphate <=> UDP-glucose. UTP + D-Glucose 1-phosphate <=> Diphosphate + UDP-glucose (R00289, EC 2.7.7.9). Catalysed by UTP--glucose-1-phosphate uridylyltransferase: galU (E4343_02550), E4343_08230, galU (E4343_08235).
- UDP-glucose <=> UDP-glucuronate. UDP-glucose + H2O + 2 NAD+ <=> UDP-glucuronate + 2 NADH + 2 H+ (R00286, EC 1.1.1.22). Catalysed by UDPglucose 6-dehydrogenase: E4343_02555.
- 4-Carboxy-4-hydroxy-2-oxoadipate <=> Pyruvate + Oxaloacetate. 4-Carboxy-4-hydroxy-2-oxoadipate <=> Oxaloacetate + Pyruvate (R00350, EC 4.1.3.17). Catalysed by 4-hydroxy-4-methyl-2-oxoglutarate aldolase: ligK.
- O-Phospho-L-serine <=> L-Serine. O-Phospho-L-serine + H2O <=> L-Serine + Orthophosphate (R00582, EC 3.1.3.3). Catalysed by phosphoserine phosphatase: E4343_13305.
- (R)-Lactate <=> Pyruvate. (R)-Lactate + NAD+ <=> Pyruvate + NADH + H+ (R00704, EC 1.1.1.28). Catalysed by D-lactate dehydrogenase (quinone): E4343_09335; D-lactate dehydrogenase: E4343_03220.
- Ethanol <=> Acetaldehyde. Ethanol + NADP+ <=> Acetaldehyde + NADPH + H+ (R00746, EC 1.1.1.2). Catalysed by alcohol dehydrogenase (NADP+): E4343_18580.
- Ethanol <=> Acetaldehyde. Ethanol + NAD+ <=> Acetaldehyde + NADH + H+ (R00754, EC 1.1.1.1). Catalysed by S-(hydroxymethyl)glutathione dehydrogenase / alcohol dehydrogenase: E4343_08355; acetaldehyde dehydrogenase / alcohol dehydrogenase: adhE; alcohol dehydrogenase, propanol-preferring: adhP (E4343_04160); alcohol dehydrogenase: yiaY (E4343_22445).
- D-Fructose 1-phosphate <=> Glycerone phosphate. D-Fructose 1-phosphate <=> Glycerone phosphate + D-Glyceraldehyde (R02568, EC 4.1.2.13). Catalysed by fructose-bisphosphate aldolase, class II: E4343_04880, E4343_11295, fbaA; fructose-bisphosphate aldolase, class I: fbaB.
- D-Glucose 1-phosphate <=> alpha-D-Glucose. D-Glucose 1-phosphate + H2O <=> alpha-D-Glucose + Orthophosphate (R00947, EC 3.1.3.10). Catalysed by glucose-1-phosphatase: E4343_00185; glucose-1-phosphatase: yihX (E4343_16465).
- alpha-D-Glucose <=> beta-D-Glucose (R01602, EC 5.1.3.3). Catalysed by aldose 1-epimerase: galM (E4343_09780), E4343_19660.
- D-Glucono-1,5-lactone <=> D-Gluconic acid. D-Glucono-1,5-lactone + H2O <=> D-Gluconic acid (R01519, EC 3.1.1.17). Catalysed by gluconolactonase: E4343_20730.
- beta-D-Glucose <=> beta-D-Glucose 6-phosphate. ATP + beta-D-Glucose <=> ADP + beta-D-Glucose 6-phosphate (R01600, EC 2.7.1.2). Catalysed by glucokinase: E4343_23705.
- alpha-D-Glucose <=> alpha-D-Glucose 6-phosphate. ATP + alpha-D-Glucose <=> ADP + alpha-D-Glucose 6-phosphate (R01786, EC 2.7.1.2). Catalysed by glucokinase: E4343_23705.
- Butanal <=> Butanoyl-CoA. Butanal + CoA + NAD+ <=> Butanoyl-CoA + NADH + H+ (R01172, EC 1.2.1.10). Catalysed by acetaldehyde dehydrogenase / alcohol dehydrogenase: adhE; acetaldehyde dehydrogenase: E4343_00885.
- Butanoyl-CoA <=> Crotonoyl-CoA. Butanoyl-CoA + NAD+ <=> Crotonoyl-CoA + NADH + H+ (R01171, EC 1.3.1.44). Catalysed by enoyl-[acyl-carrier protein] reductase / trans-2-enoyl-CoA reductase (NAD+): E4343_06400.
- myo-Inositol <=> 2,4,6/3,5-Pentahydroxycyclohexanone. myo-Inositol + NAD+ <=> 2,4,6/3,5-Pentahydroxycyclohexanone + NADH + H+ (R01183, EC 1.1.1.18). Catalysed by myo-inositol 2-dehydrogenase / D-chiro-inositol 1-dehydrogenase: E4343_04220, E4343_17465.
- 2,4,6/3,5-Pentahydroxycyclohexanone <=> 3D-3,5/4-Trihydroxycyclohexane-1,2-dione. 2,4,6/3,5-Pentahydroxycyclohexanone <=> 3D-3,5/4-Trihydroxycyclohexane-1,2-dione + H2O (R02782, EC 4.2.1.44). Catalysed by inosose dehydratase: E4343_05985, iolE (E4343_17475).
- 3D-3,5/4-Trihydroxycyclohexane-1,2-dione <=> 5-Deoxy-D-glucuronate. 3D-3,5/4-Trihydroxycyclohexane-1,2-dione + H2O <=> 5-Deoxy-D-glucuronate (R08603, EC 3.7.1.22). Catalysed by 3D-(3,5/4)-trihydroxycyclohexane-1,2-dione acylhydrolase (decyclizing): iolD (E4343_17460).
- 5-Deoxy-D-glucuronate <=> 2-Deoxy-5-keto-D-gluconic acid (R08503, EC 5.3.1.30). Catalysed by 5-deoxy-glucuronate isomerase: iolB (E4343_17445).
- 2-Deoxy-5-keto-D-gluconic acid <=> 2-Deoxy-5-keto-D-gluconic acid 6-phosphate. 2-Deoxy-5-keto-D-gluconic acid + ATP <=> 2-Deoxy-5-keto-D-gluconic acid 6-phosphate + ADP (R05661, EC 2.7.1.92). Catalysed by 5-dehydro-2-deoxygluconokinase: iolC (E4343_17455).
- Benzoyl phosphate <=> Benzoate. Benzoyl phosphate + H2O <=> Benzoate + Orthophosphate (R01421, EC 3.6.1.7). Catalysed by acylphosphatase: E4343_07290.
- D-Glucuronate <=> D-Fructuronate (R01482, EC 5.3.1.12). Catalysed by glucuronate isomerase: uxaC.
- Pyridoxamine <=> Pyridoxal. Pyridoxamine + H2O + Oxygen <=> Pyridoxal + Ammonia + Hydrogen peroxide (R01710, EC 1.4.3.5). Catalysed by pyridoxamine 5'-phosphate oxidase: pdxH (E4343_05090).
- Pyridoxine <=> Pyridoxal. Pyridoxine + Oxygen <=> Pyridoxal + Hydrogen peroxide (R01711, EC 1.4.3.5). Catalysed by pyridoxamine 5'-phosphate oxidase: pdxH.
- L-Homoserine <=> O-Phospho-L-homoserine. ATP + L-Homoserine <=> ADP + O-Phospho-L-homoserine (R01771, EC 2.7.1.39). Catalysed by homoserine kinase: thrB (E4343_13210).
- O-Phospho-L-homoserine <=> L-Threonine. O-Phospho-L-homoserine + H2O <=> L-Threonine + Orthophosphate (R01466, EC 4.2.3.1). Catalysed by threonine synthase: thrC (E4343_13205).
- L-Threonine <=> Glycine. L-Threonine <=> Glycine + Acetaldehyde (R00751, EC 4.1.2.48). Catalysed by threonine aldolase: ltaE (E4343_07810).
- L-Homoserine <=> L-Aspartate 4-semialdehyde. L-Homoserine + NAD+ <=> L-Aspartate 4-semialdehyde + NADH + H+ (R01773, EC 1.1.1.3). Catalysed by bifunctional aspartokinase / homoserine dehydrogenase 1: thrA; bifunctional aspartokinase / homoserine dehydrogenase 2: E4343_16880.
- L-Homoserine <=> L-Aspartate 4-semialdehyde. L-Homoserine + NADP+ <=> L-Aspartate 4-semialdehyde + NADPH + H+ (R01775, EC 1.1.1.3). Catalysed by bifunctional aspartokinase / homoserine dehydrogenase 1: thrA; bifunctional aspartokinase / homoserine dehydrogenase 2: E4343_16880.
- L-Homoserine <=> O-Succinyl-L-homoserine. Succinyl-CoA + L-Homoserine <=> CoA + O-Succinyl-L-homoserine (R01777, EC 2.3.1.46). Catalysed by homoserine O-succinyltransferase/O-acetyltransferase: metA (E4343_18265).
- L-Rhamnose <=> L-Rhamnulose (R02437, EC 5.3.1.14). Catalysed by L-rhamnose isomerase: E4343_05950.
- L-Rhamnulose <=> L-Rhamnulose 1-phosphate. ATP + L-Rhamnulose <=> ADP + L-Rhamnulose 1-phosphate (R03014, EC 2.7.1.5). Catalysed by rhamnulokinase: rhaB (E4343_05955).
- L-Rhamnulose 1-phosphate <=> (S)-Lactaldehyde + Glycerone phosphate. L-Rhamnulose 1-phosphate <=> Glycerone phosphate + (S)-Lactaldehyde (R02263, EC 4.1.2.19). Catalysed by rhamnulose-1-phosphate aldolase: rhaD (E4343_05945).
- (S)-Lactaldehyde <=> (S)-Lactate. (S)-Lactaldehyde + NAD+ + H2O <=> (S)-Lactate + NADH + H+ (R01446, EC 1.2.1.22). Catalysed by lactaldehyde dehydrogenase / glycolaldehyde dehydrogenase: aldA.
- 2,4-Diketo-3-deoxy-L-fuconate <=> (S)-Lactate. 2,4-Diketo-3-deoxy-L-fuconate + H2O <=> (S)-Lactate + Pyruvate (R10691, EC 3.7.1.26). Catalysed by 2,4-didehydro-3-deoxy-L-rhamnonate hydrolase: E4343_13460.
- D-Mannonate <=> D-Fructuronate. D-Mannonate + NAD+ <=> D-Fructuronate + NADH + H+ (R02454, EC 1.1.1.57). Catalysed by fructuronate reductase: E4343_22880, E4343_24595.
- Trimethylamine N-oxide <=> Trimethylamine. Trimethylamine + 2 Ferricytochrome c + H2O <=> Trimethylamine N-oxide + 2 Ferrocytochrome c + 2 H+ (R02560, EC 1.7.2.3). Catalysed by trimethylamine-N-oxide reductase (cytochrome c): torA (E4343_24625).
- epsilon-Caprolactone <=> 6-Hydroxyhexanoic acid. epsilon-Caprolactone + H2O <=> 6-Hydroxyhexanoic acid (R03751, EC 3.1.1.17). Catalysed by gluconolactonase: E4343_20730.
- 4-Hydroxyphenylacetate <=> 3,4-Dihydroxyphenylacetate. 4-Hydroxyphenylacetate + Oxygen + NADH + H+ <=> 3,4-Dihydroxyphenylacetate + NAD+ + H2O (R02698, EC 1.14.14.9). Catalysed by 4-hydroxyphenylacetate 3-monooxygenase: hpaB (E4343_13485); flavin reductase (NADH): hpaC (E4343_13480).
- N-Succinyl-LL-2,6-diaminoheptanedioate <=> LL-2,6-Diaminoheptanedioate. N-Succinyl-LL-2,6-diaminoheptanedioate + H2O <=> Succinate + LL-2,6-Diaminoheptanedioate (R02734, EC 3.5.1.18). Catalysed by succinyl-diaminopimelate desuccinylase: dapE (E4343_23175).
- LL-2,6-Diaminoheptanedioate <=> meso-2,6-Diaminoheptanedioate (R02735, EC 5.1.1.7). Catalysed by diaminopimelate epimerase: dapF (E4343_15360).
- meso-2,6-Diaminoheptanedioate <=> L-Lysine. meso-2,6-Diaminoheptanedioate <=> L-Lysine + CO2 (R00451, EC 4.1.1.20). Catalysed by diaminopimelate decarboxylase: lysA (E4343_21225).
- Oxamate + Carbamoyl phosphate <=> Oxalureate. Carbamoyl phosphate + Oxamate <=> Orthophosphate + Oxalureate (R02937, EC 2.1.3.5). Catalysed by oxamate carbamoyltransferase: E4343_11860.
- D-Fructose <=> D-Fructose 1-phosphate. Protein N(pi)-phospho-L-histidine + D-Fructose <=> Protein histidine + D-Fructose 1-phosphate (R03232, EC 2.7.1.202). Catalysed by fructose PTS system EIIBC or EIIC component: fruA (E4343_24650).
- 2-Carboxy-2,5-dihydro-5-oxofuran-2-acetate <=> 3-Carboxy-cis,cis-muconate (R03307, EC 5.5.1.2). Catalysed by 3-carboxy-cis,cis-muconate cycloisomerase: E4343_03695.
- 2-Carboxy-2,5-dihydro-5-oxofuran-2-acetate <=> 2-Oxo-2,3-dihydrofuran-5-acetate. 2-Carboxy-2,5-dihydro-5-oxofuran-2-acetate <=> 2-Oxo-2,3-dihydrofuran-5-acetate + CO2 (R03470, EC 4.1.1.44). Catalysed by 4-carboxymuconolactone decarboxylase: pcaC (E4343_03700), E4343_08855.
- 7-Methyl-3-oxo-6-octenoyl-CoA <=> 5-Methylhex-4-enoyl-CoA + Acetyl-CoA. 7-Methyl-3-oxo-6-octenoyl-CoA + CoA <=> 5-Methylhex-4-enoyl-CoA + Acetyl-CoA (R08091, EC 2.3.1.16). Catalysed by acetyl-CoA acyltransferase: fadA, fadI.
- (2E)-5-Methylhexa-2,4-dienoyl-CoA <=> 3-Hydroxy-5-methylhex-4-enoyl-CoA. (2E)-5-Methylhexa-2,4-dienoyl-CoA + H2O <=> 3-Hydroxy-5-methylhex-4-enoyl-CoA (R08093, EC 4.2.1.17). Catalysed by enoyl-CoA hydratase: E4343_00635; 3-hydroxyacyl-CoA dehydrogenase / enoyl-CoA hydratase / 3-hydroxybutyryl-CoA epimerase: fadJ; 3-hydroxyacyl-CoA dehydrogenase / enoyl-CoA hydratase / 3-hydroxybutyryl-CoA epimerase / enoyl-CoA isomerase: fadB.
- 3-Hydroxy-5-methylhex-4-enoyl-CoA <=> 5-Methyl-3-oxo-4-hexenoyl-CoA. 3-Hydroxy-5-methylhex-4-enoyl-CoA + NAD+ <=> 5-Methyl-3-oxo-4-hexenoyl-CoA + NADH + H+ (R08094, EC 1.1.1.35). Catalysed by 3-hydroxyacyl-CoA dehydrogenase / enoyl-CoA hydratase / 3-hydroxybutyryl-CoA epimerase: fadJ; 3-hydroxyacyl-CoA dehydrogenase / enoyl-CoA hydratase / 3-hydroxybutyryl-CoA epimerase / enoyl-CoA isomerase: fadB.
- 5-Methyl-3-oxo-4-hexenoyl-CoA <=> 3-Methylcrotonyl-CoA. 5-Methyl-3-oxo-4-hexenoyl-CoA + CoA <=> 3-Methylcrotonyl-CoA + Acetyl-CoA (R08095, EC 2.3.1.16). Catalysed by acetyl-CoA acyltransferase: fadA, fadI.
- O-Phospho-L-serine <=> 3-Phosphonooxypyruvate. O-Phospho-L-serine + 2-Oxoglutarate <=> 3-Phosphonooxypyruvate + L-Glutamate (R04173, EC 2.6.1.52). Catalysed by phosphoserine aminotransferase: serC (E4343_07605).
- 2,3,4,5-Tetrahydrodipicolinate <=> (2S,4S)-4-Hydroxy-2,3,4,5-tetrahydrodipicolinate. 2,3,4,5-Tetrahydrodipicolinate + NAD+ + H2O <=> (2S,4S)-4-Hydroxy-2,3,4,5-tetrahydrodipicolinate + NADH + H+ (R04198, EC 1.17.1.8). Catalysed by 4-hydroxy-tetrahydrodipicolinate reductase: dapB (E4343_13055).
- 2,3,4,5-Tetrahydrodipicolinate <=> (2S,4S)-4-Hydroxy-2,3,4,5-tetrahydrodipicolinate. 2,3,4,5-Tetrahydrodipicolinate + NADP+ + H2O <=> (2S,4S)-4-Hydroxy-2,3,4,5-tetrahydrodipicolinate + NADPH + H+ (R04199, EC 1.17.1.8). Catalysed by 4-hydroxy-tetrahydrodipicolinate reductase: dapB.
- Protoanemonin <=> cis-Acetylacrylate. Protoanemonin + H2O <=> cis-Acetylacrylate (R05510, EC 3.1.1.45). Catalysed by carboxymethylenebutenolidase: E4343_15045.
- 2,3,4,5-Tetrahydrodipicolinate <=> N-Succinyl-2-L-amino-6-oxoheptanedioate. Succinyl-CoA + 2,3,4,5-Tetrahydrodipicolinate + H2O <=> CoA + N-Succinyl-2-L-amino-6-oxoheptanedioate (R04365, EC 2.3.1.117). Catalysed by 2,3,4,5-tetrahydropyridine-2,6-dicarboxylate N-succinyltransferase: dapD (E4343_21465).
- N-Succinyl-LL-2,6-diaminoheptanedioate <=> N-Succinyl-2-L-amino-6-oxoheptanedioate. N-Succinyl-LL-2,6-diaminoheptanedioate + 2-Oxoglutarate <=> N-Succinyl-2-L-amino-6-oxoheptanedioate + L-Glutamate (R04475, EC 2.6.1.17). Catalysed by acetylornithine/N-succinyldiaminopimelate aminotransferase: E4343_17850.
- (1E,3E)-4-Hydroxybuta-1,3-diene-1,2,4-tricarboxylate <=> (1E)-4-Oxobut-1-ene-1,2,4-tricarboxylate. (1E)-4-Oxobut-1-ene-1,2,4-tricarboxylate <=> (1E,3E)-4-Hydroxybuta-1,3-diene-1,2,4-tricarboxylate (R07839, EC 5.3.2.8). Catalysed by 4-oxalomesaconate tautomerase: E4343_05755.
- cis-4-Carboxymethylenebut-2-en-4-olide <=> 2-Maleylacetate. cis-4-Carboxymethylenebut-2-en-4-olide + H2O <=> 2-Maleylacetate (R03893, EC 3.1.1.45). Catalysed by carboxymethylenebutenolidase: E4343_15045.
- trans-3-Chloro-2-propene-1-ol <=> trans-3-Chloroallyl aldehyde. trans-3-Chloro-2-propene-1-ol + NAD+ <=> trans-3-Chloroallyl aldehyde + NADH + H+ (R05233, EC 1.1.1.1). Catalysed by S-(hydroxymethyl)glutathione dehydrogenase / alcohol dehydrogenase: E4343_08355; acetaldehyde dehydrogenase / alcohol dehydrogenase: adhE; alcohol dehydrogenase, propanol-preferring: adhP; alcohol dehydrogenase: yiaY.
- cis-3-Chloro-2-propene-1-ol <=> cis-3-Chloroallyl aldehyde. cis-3-Chloro-2-propene-1-ol + NAD+ <=> cis-3-Chloroallyl aldehyde + NADH + H+ (R05234, EC 1.1.1.1). Catalysed by S-(hydroxymethyl)glutathione dehydrogenase / alcohol dehydrogenase: E4343_08355; acetaldehyde dehydrogenase / alcohol dehydrogenase: adhE; alcohol dehydrogenase, propanol-preferring: adhP; alcohol dehydrogenase: yiaY.
- Phenylacetaldehyde <=> Phenylacetic acid. Phenylacetaldehyde + NAD+ + H2O <=> Phenylacetic acid + NADH + H+ (R02536, EC 1.2.1.39). Catalysed by phenylacetaldehyde dehydrogenase: E4343_11535.
- Benzoylacetyl-CoA <=> Benzoyl-CoA. Benzoylacetyl-CoA + CoA <=> Benzoyl-CoA + Acetyl-CoA (R05506, EC 2.3.1.16). Catalysed by acetyl-CoA acyltransferase: fadA, fadI.
- Phenylpropanoate <=> cis-3-(Carboxy-ethyl)-3,5-cyclo-hexadiene-1,2-diol. Phenylpropanoate + Oxygen + NADH + H+ <=> cis-3-(Carboxy-ethyl)-3,5-cyclo-hexadiene-1,2-diol + NAD+ (R06782, EC 1.14.12.19). Catalysed by 3-phenylpropionate/trans-cinnamate dioxygenase ferredoxin reductase component: E4343_20575.
- cis-2-Chloro-4-carboxymethylenebut-2-en-1,4-olide <=> 2-Chloromaleylacetate. cis-2-Chloro-4-carboxymethylenebut-2-en-1,4-olide + H2O <=> 2-Chloromaleylacetate (R05511, EC 3.1.1.45). Catalysed by carboxymethylenebutenolidase: E4343_15045.
- trans-4-Carboxymethylenebut-2-en-4-olide <=> 2-Maleylacetate. trans-4-Carboxymethylenebut-2-en-4-olide + H2O <=> 2-Maleylacetate (R06838, EC 3.1.1.45). Catalysed by carboxymethylenebutenolidase: E4343_15045.
- Urea-1-carboxylate <=> CO2. Urea-1-carboxylate + H2O <=> 2 CO2 + 2 Ammonia (R00005, EC 3.5.1.54). Catalysed by allophanate hydrolase: atzF (E4343_09065).
- D-Mannonate <=> 2-Dehydro-3-deoxy-D-gluconate. D-Mannonate <=> 2-Dehydro-3-deoxy-D-gluconate + H2O (R05606, EC 4.2.1.8). Catalysed by mannonate dehydratase: uxuA (E4343_24600); mannonate dehydratase: E4343_22895.
- 2,5-Dichloro-carboxymethylenebut-2-en-4-olide <=> 2,5-Dichloro-4-oxohex-2-enedioate. 2,5-Dichloro-carboxymethylenebut-2-en-4-olide + H2O <=> 2,5-Dichloro-4-oxohex-2-enedioate (R06835, EC 3.1.1.45). Catalysed by carboxymethylenebutenolidase: E4343_15045.
- 1-Hydroxymethylnaphthalene <=> 1-Naphthaldehyde. 1-Hydroxymethylnaphthalene + NAD+ <=> 1-Naphthaldehyde + NADH + H+ (R06917, EC 1.1.1.1). Catalysed by S-(hydroxymethyl)glutathione dehydrogenase / alcohol dehydrogenase: E4343_08355; acetaldehyde dehydrogenase / alcohol dehydrogenase: adhE; alcohol dehydrogenase, propanol-preferring: adhP; alcohol dehydrogenase: yiaY.
- (2-Naphthyl)methanol <=> 2-Naphthaldehyde. (2-Naphthyl)methanol + NAD+ <=> 2-Naphthaldehyde + NADH + H+ (R06927, EC 1.1.1.1). Catalysed by S-(hydroxymethyl)glutathione dehydrogenase / alcohol dehydrogenase: E4343_08355; acetaldehyde dehydrogenase / alcohol dehydrogenase: adhE; alcohol dehydrogenase, propanol-preferring: adhP; alcohol dehydrogenase: yiaY.
- 2-Phenylacetamide <=> Phenylacetic acid. 2-Phenylacetamide + H2O <=> Phenylacetic acid + Ammonia (R02540, EC 3.5.1.4). Catalysed by amidase: E4343_17200.
- Benzamide <=> Benzoate. Benzamide + H2O <=> Benzoate + Ammonia (R05590, EC 3.5.1.4). Catalysed by amidase: E4343_17200.
- Trinitrotoluene <=> 4-Hydroxylamino-2,6-dinitrotoluene. Trinitrotoluene + 2 NADPH + 2 H+ <=> 4-Hydroxylamino-2,6-dinitrotoluene + 2 NADP+ + H2O (R08014, EC 1.-.-.-). Catalysed by N-ethylmaleimide reductase: E4343_10440.
- Trinitrotoluene <=> 4-Hydroxylamino-2,6-dinitrotoluene. Trinitrotoluene + 2 NADH + 2 H+ <=> 4-Hydroxylamino-2,6-dinitrotoluene + 2 NAD+ + H2O (R08017, EC 1.-.-.-). Catalysed by N-ethylmaleimide reductase: E4343_10440.
- Trinitrotoluene <=> 2-Hydroxylamino-4,6-dinitrotoluene. Trinitrotoluene + 2 NADH + 2 H+ <=> 2-Hydroxylamino-4,6-dinitrotoluene + 2 NAD+ + H2O (R08042, EC 1.-.-.-). Catalysed by N-ethylmaleimide reductase: E4343_10440.
- 5-Fluoromuconolactone <=> 2-Maleylacetate. 5-Fluoromuconolactone + H2O <=> 2-Maleylacetate + Hydrofluoric acid (R08120, EC 3.1.1.45). Catalysed by carboxymethylenebutenolidase: E4343_15045.
- 4-Fluoromuconolactone <=> 2-Maleylacetate. 4-Fluoromuconolactone + H2O <=> 2-Maleylacetate + Hydrofluoric acid (R08121, EC 3.1.1.45). Catalysed by carboxymethylenebutenolidase: E4343_15045.
- L-Fucono-1,5-lactone <=> L-Fuconate. L-Fucono-1,5-lactone + H2O <=> L-Fuconate (R10689, EC 3.1.1.120). Catalysed by L-fucono-1,5-lactonase: E4343_13450.
- L-Fuconate <=> 2-Dehydro-3-deoxy-L-fuconate. L-Fuconate <=> 2-Dehydro-3-deoxy-L-fuconate + H2O (R03688, EC 4.2.1.68). Catalysed by L-fuconate dehydratase: E4343_13455.
- 2-Dehydro-3-deoxy-L-fuconate <=> 2,4-Diketo-3-deoxy-L-fuconate. 2-Dehydro-3-deoxy-L-fuconate + NAD+ <=> 2,4-Diketo-3-deoxy-L-fuconate + NADH + H+ (R10690, EC 1.1.1.434). Catalysed by 2-dehydro-3-deoxy-L-fuconate 4-dehydrogenase: E4343_13465.
- 2,3,5-Trichlorodienelactone <=> 2,3,5-Trichloromaleylacetate. 2,3,5-Trichlorodienelactone + H2O <=> 2,3,5-Trichloromaleylacetate (R09136, EC 3.1.1.45). Catalysed by carboxymethylenebutenolidase: E4343_15045.
- 3-Chloro-2-methyldienelactone <=> 3-Chloro-2-methylmaleylacetate. 3-Chloro-2-methyldienelactone + H2O <=> 3-Chloro-2-methylmaleylacetate (R09220, EC 3.1.1.45). Catalysed by carboxymethylenebutenolidase: E4343_15045.
- 2-Chloro-5-methyl-cis-dienelactone <=> 2-Chloro-5-methylmaleylacetate. 2-Chloro-5-methyl-cis-dienelactone + H2O <=> 2-Chloro-5-methylmaleylacetate (R09222, EC 3.1.1.45). Catalysed by carboxymethylenebutenolidase: E4343_15045.
- Gallate <=> (1E)-4-Oxobut-1-ene-1,2,4-tricarboxylate. Gallate + Oxygen <=> (1E)-4-Oxobut-1-ene-1,2,4-tricarboxylate (R09565, EC 1.13.11.57). Catalysed by gallate dioxygenase: E4343_05725.
- Ethanol <=> Acetaldehyde. Ethanol + Ubiquinone <=> Acetaldehyde + Ubiquinol (R09479, EC 1.1.5.5). Catalysed by alcohol dehydrogenase (quinone), cytochrome c subunit: E4343_05530.
- 1D-chiro-Inositol <=> 1-Keto-D-chiro-inositol. 1D-chiro-Inositol + NAD+ <=> 1-Keto-D-chiro-inositol + NADH + H+ (R09951, EC 1.1.1.369). Catalysed by myo-inositol 2-dehydrogenase / D-chiro-inositol 1-dehydrogenase: E4343_04220, E4343_17465.
- 1-Keto-D-chiro-inositol <=> 2,4,6/3,5-Pentahydroxycyclohexanone (R09952, EC 5.3.99.11). Catalysed by 2-keto-myo-inositol isomerase: E4343_17425.
- Methanesulfonic acid <=> Sulfite. Methanesulfonic acid + Reduced FMN + Oxygen <=> FMN + Sulfite + H2O + Formaldehyde (R10206, EC 1.14.14.34, 1.14.14.5). Catalysed by FMN reductase: ssuE (E4343_07435); alkanesulfonate monooxygenase: ssuD (E4343_07445).
- 2-Amino-2-deoxy-D-gluconate <=> D-Glucosaminate-6-phosphate. 2-Amino-2-deoxy-D-gluconate + Protein N(pi)-phospho-L-histidine <=> D-Glucosaminate-6-phosphate + Protein histidine (R10407, EC 2.7.1.203). Catalysed by D-glucosaminate PTS system EIID component: E4343_19395.
- Oxamate <=> Ammonia + Oxalate. Oxamate + H2O <=> Oxalate + Ammonia (R11617, EC 3.5.1.126). Catalysed by oxamate amidohydrolase: E4343_11850.
- beta-L-Fucopyranose <=> L-Fucono-1,5-lactone. beta-L-Fucopyranose + NADP+ <=> L-Fucono-1,5-lactone + NADPH + H+ (R13105, EC 1.1.1.435). Catalysed by L-fucose dehydrogenase: E4343_13445.
- 3,24-Dioxocholest-4-en-26-oyl-CoA <=> 3-Oxochol-4-en-24-oyl-CoA. 3,24-Dioxocholest-4-en-26-oyl-CoA + CoA <=> 3-Oxochol-4-en-24-oyl-CoA + Propanoyl-CoA (R13467, EC 2.3.1.16). Catalysed by acetyl-CoA acyltransferase: fadA, fadI.
- 3,22-Dioxochol-4-en-24-oyl-CoA <=> 3-Oxopregnene-20-carboxyl-CoA. 3,22-Dioxochol-4-en-24-oyl-CoA + CoA <=> 3-Oxopregnene-20-carboxyl-CoA + Acetyl-CoA (R13471, EC 2.3.1.16). Catalysed by acetyl-CoA acyltransferase: fadA, fadI.
- 3-[(3aS,4S,5R,7aS)-5-Hydroxy-7a-methyl-1-oxooctahydro-1H-inden-4-yl]-3-oxopropanoyl-CoA <=> (3aS,4S,5R,7aS)-5-Hydroxy-7a-methyl-1-oxooctahydro-1H-indene-4-carboxyl-CoA + Acetyl-CoA. 3-[(3aS,4S,5R,7aS)-5-Hydroxy-7a-methyl-1-oxooctahydro-1H-inden-4-yl]-3-oxopropanoyl-CoA + CoA <=> (3aS,4S,5R,7aS)-5-Hydroxy-7a-methyl-1-oxooctahydro-1H-indene-4-carboxyl-CoA + Acetyl-CoA (R13479, EC 2.3.1.16). Catalysed by acetyl-CoA acyltransferase: fadA, fadI.
- 9-Carboxy-6-methyl-3,7-dioxononanoyl-CoA <=> 7-Carboxy-4-methyl-5-oxoheptanoyl-CoA. 9-Carboxy-6-methyl-3,7-dioxononanoyl-CoA + CoA <=> 7-Carboxy-4-methyl-5-oxoheptanoyl-CoA + Acetyl-CoA (R13483, EC 2.3.1.16). Catalysed by acetyl-CoA acyltransferase: fadA, fadI.
- Guanidine <=> Carboxyguanidine. ATP + Guanidine + HCO3- <=> ADP + Orthophosphate + Carboxyguanidine (R13626, EC 6.3.4.26). Catalysed by urea/guanidine carboxylase: uca (E4343_09060).

Other genes on the map:
- E4343_24630: trimethylamine-N-oxide reductase (cytochrome c), cytochrome c-type subunit TorC [K03532]
- fdx (E4343_22625): ferredoxin, 2Fe-2S [K04755]
- E4343_13440: L-rhamnose mutarotase [K29028; EC 5.1.3.29]

Modules complete in this genome:
- Pentose phosphate pathway (Pentose phosphate cycle) (M00004)
- Pentose phosphate pathway, oxidative phase, glucose-6P => ribulose-5P (M00006)
- Pentose phosphate pathway, non-oxidative phase, fructose-6P => ribose-5P (M00007)
- Entner-Doudoroff pathway, glucose-6P => glyceraldehyde-3P + pyruvate (M00008)
- Assimilatory sulfate reduction, sulfate => H2S (M00176)
- Homoprotocatechuate degradation, homoprotocatechuate => 2-oxohept-3-enedioate (M00533)
- Dissimilatory nitrate reduction, nitrate => ammonia (M00530)
- Nicotinate degradation, nicotinate => fumarate (M00622)
- Phosphate acetyltransferase-acetate kinase pathway, acetyl-CoA => acetate (M00579)
- CAM (Crassulacean acid metabolism), dark (M00168)
- Phenylacetate degradation, phenylaxetate => acetyl-CoA/succinyl-CoA (M00878)
